Pathway: Glycolysis / Gluconeogenesis - Coxiella endosymbiont of Amblyomma sculptum
KEGG pathway cend00010
Organism: Coxiella endosymbiont of Amblyomma sculptum (Prokaryotes > Bacteria > other Gammaproteobacteria > Coxiella)
Genes are placed on KEGG's reference pathway by orthology. The organism may not use every step.
Class: Metabolism > Carbohydrate metabolism

Glycolysis, core module involving three-carbon compounds (module M00002, complete in this genome)
1. Glycerone phosphate <=> D-Glyceraldehyde 3-phosphate. D-Glyceraldehyde 3-phosphate <=> Glycerone phosphate (R01015, EC 5.3.1.1). Catalysed by triosephosphate isomerase (TIM): EGQ50_00685.
2. D-Glyceraldehyde 3-phosphate <=> 3-Phospho-D-glyceroyl phosphate. D-Glyceraldehyde 3-phosphate + Orthophosphate + NAD+ <=> 3-Phospho-D-glyceroyl phosphate + NADH + H+ (R01061, EC 1.2.1.12). Catalysed by glyceraldehyde 3-phosphate dehydrogenase (phosphorylating): gap (EGQ50_00210).
3. 3-Phospho-D-glyceroyl phosphate <=> 3-Phospho-D-glycerate. ATP + 3-Phospho-D-glycerate <=> ADP + 3-Phospho-D-glyceroyl phosphate (R01512, EC 2.7.2.3). Catalysed by phosphoglycerate kinase: EGQ50_00205.
4. 3-Phospho-D-glycerate <=> 2-Phospho-D-glycerate. 2-Phospho-D-glycerate <=> 3-Phospho-D-glycerate (R01518, EC 5.4.2.12). Catalysed by 2,3-bisphosphoglycerate-independent phosphoglycerate mutase: EGQ50_00555.
5. 2-Phospho-D-glycerate <=> Phosphoenolpyruvate. 2-Phospho-D-glycerate <=> Phosphoenolpyruvate + H2O (R00658, EC 4.2.1.11). Catalysed by enolase 1/2/3: EGQ50_00455.
6. Phosphoenolpyruvate => Pyruvate. ATP + Pyruvate <=> ADP + Phosphoenolpyruvate (R00200, EC 2.7.1.40). Catalysed by pyruvate kinase: pyk (EGQ50_00200).

Pyruvate oxidation, pyruvate => acetyl-CoA (module M00307, complete in this genome)
1. Pyruvate + Thiamin diphosphate => 2-(alpha-Hydroxyethyl)thiamine diphosphate. Pyruvate + Thiamin diphosphate <=> 2-(alpha-Hydroxyethyl)thiamine diphosphate + CO2 (R00014, EC 1.2.4.1). Catalysed by pyruvate dehydrogenase E1 component: aceE (EGQ50_01975).
2. 2-(alpha-Hydroxyethyl)thiamine diphosphate + Enzyme N6-(lipoyl)lysine <=> [Dihydrolipoyllysine-residue acetyltransferase] S-acetyldihydrolipoyllysine + Thiamin diphosphate (R03270, EC 1.2.4.1). Catalysed by pyruvate dehydrogenase E1 component: aceE.
3. [Dihydrolipoyllysine-residue acetyltransferase] S-acetyldihydrolipoyllysine <=> Acetyl-CoA + Enzyme N6-(dihydrolipoyl)lysine. Acetyl-CoA + Enzyme N6-(dihydrolipoyl)lysine <=> CoA + [Dihydrolipoyllysine-residue acetyltransferase] S-acetyldihydrolipoyllysine (R02569, EC 2.3.1.12). Catalysed by pyruvate dehydrogenase E2 component (dihydrolipoyllysine-residue acetyltransferase): EGQ50_01980.
Alternative to steps 1-3: Pyruvate => Acetyl-CoA. Pyruvate + CoA + NAD+ <=> Acetyl-CoA + CO2 + NADH + H+ (R00209, EC 1.2.1.104). Catalysed by pyruvate dehydrogenase E1 component: aceE; dihydrolipoyl dehydrogenase: lpdA (EGQ50_01985); pyruvate dehydrogenase E2 component (dihydrolipoyllysine-residue acetyltransferase): EGQ50_01980.
4. Enzyme N6-(dihydrolipoyl)lysine <=> Enzyme N6-(lipoyl)lysine. Enzyme N6-(dihydrolipoyl)lysine + NAD+ <=> Enzyme N6-(lipoyl)lysine + NADH + H+ (R07618, EC 1.8.1.4). Catalysed by dihydrolipoyl dehydrogenase: lpdA.

Glycolysis (Embden-Meyerhof pathway), glucose => pyruvate (module M00001, partly present)
1. alpha-D-Glucose => alpha-D-Glucose 6-phosphate. Reaction R01786 or R02189 or R09085. No gene is listed for this step.
2. alpha-D-Glucose 6-phosphate <=> D-Fructose 6-phosphate. Reaction R13199. No gene is listed for this step.
3. D-Fructose 6-phosphate => D-Fructose 1,6-bisphosphate. ATP + D-Fructose 6-phosphate <=> ADP + D-Fructose 1,6-bisphosphate (R00756, EC 2.7.1.11). Catalysed by ATP-dependent phosphofructokinase / diphosphate-dependent phosphofructokinase: EGQ50_02050.
4. D-Fructose 1,6-bisphosphate <=> Glycerone phosphate + D-Glyceraldehyde 3-phosphate (R01068, EC 4.1.2.13). Catalysed by fructose-bisphosphate aldolase, class II: EGQ50_00195.
5. Glycerone phosphate <=> D-Glyceraldehyde 3-phosphate. Reaction R01015 (EGQ50_00685), as in step 1 of module M00002.
6. D-Glyceraldehyde 3-phosphate <=> 3-Phospho-D-glyceroyl phosphate. Reaction R01061 (gap), as in step 2 of module M00002.
7. 3-Phospho-D-glyceroyl phosphate <=> 3-Phospho-D-glycerate. Reaction R01512 (EGQ50_00205), as in step 3 of module M00002.
8. 3-Phospho-D-glycerate <=> 2-Phospho-D-glycerate. Reaction R01518 (EGQ50_00555), as in step 4 of module M00002.
9. 2-Phospho-D-glycerate <=> Phosphoenolpyruvate. Reaction R00658 (EGQ50_00455), as in step 5 of module M00002.
10. Phosphoenolpyruvate => Pyruvate. Reaction R00200 (pyk), as in step 6 of module M00002.

Further reactions
Oxaloacetate => Phosphoenolpyruvate. ATP + Oxaloacetate <=> ADP + Phosphoenolpyruvate + CO2 (R00341, EC 4.1.1.49). Catalysed by phosphoenolpyruvate carboxykinase (ATP): pckA (EGQ50_02970).
D-Fructose 6-phosphate <=> D-Fructose 1,6-bisphosphate. Diphosphate + D-Fructose 6-phosphate <=> Orthophosphate + D-Fructose 1,6-bisphosphate (R00764, EC 2.7.1.90). Catalysed by ATP-dependent phosphofructokinase / diphosphate-dependent phosphofructokinase: EGQ50_02050.

Modules complete in this genome
Glycolysis, core module involving three-carbon compounds (M00002)
Pyruvate oxidation, pyruvate => acetyl-CoA (M00307)
